# Cardiolipin Biosynthesis CL(i-12:0/i-20:0/a-13:0/i-13:0) (SMP0053672, PW054580)

Organism: Homo sapiens
Category: Disease

## Description
Cardiolipin (CL) is an important component of the inner mitochondrial membrane where it constitutes about 20% of the total lipid composition. It is essential for the optimal function of numerous enzymes that are involved in mitochondrial energy metabolism. (Wikipedia) Cardiolipin biosynthesis occurs mainly in the mitochondria, but there also exists an alternative synthesis route for CDP-diacylglycerol that takes place in the endoplasmic reticulum. This second route may supplement this pathway. All membrane-localized enzymes are coloured dark green in the image. First, dihydroxyacetone phosphate (or glycerone phosphate) from glycolysis is used by the cytosolic enzyme glycerol-3-phosphate dehydrogenase [NAD(+)] to synthesize sn-glycerol 3-phosphate. Second, the mitochondrial outer membrane enzyme glycerol-3-phosphate acyltransferase esterifies an acyl-group to the sn-1 position of sn-glycerol 3-phosphate to form 1-acyl-sn-glycerol 3-phosphate (lysophosphatidic acid or LPA). Third, the enzyme 1-acyl-sn-glycerol-3-phosphate acyltransferase converts LPA into phosphatidic acid (PA or 1,2-diacyl-sn-glycerol 3-phosphate) by esterifying an acyl-group to the sn-2 position of the glycerol backbone. PA is then transferred to the inner mitochondrial membrane to continue cardiolipin synthesis. Fourth, magnesium-dependent phosphatidate cytidylyltransferase catalyzes the conversion of PA into CDP-diacylglycerol. Fifth, CDP-diacylglycerol--glycerol-3-phosphate 3-phosphatidyltransferase synthesizes phosphatidylglycerophosphate (PGP). Sixth, phosphatidylglycerophosphatase and protein-tyrosine phosphatase dephosphorylates PGP to form phosphatidylglycerol (PG). Last, cardiolipin synthase catalyzes the synthesis of cardiolipin by transferring a phosphatidyl group from a second CDP-diacylglycerol to PG. It requires a divalent metal cation cofactor. Newly synthesized cardiolipins undergo remodeling, a process carried out by the enzyme tafazzin. A mutated tafazzin gene disrupts this post-synthetic remodeling and causes Barth syndrome (BTHS), an X-linked human disease (PMID: 16973164). BTHS patients seem to lack acyl specificity and consequently, many potential cardiolipin species can exist (PMID: 16226238).

## Proteins
Phosphatidate cytidylyltransferase 2 (CDS2, O95674); Cardiolipin synthase (CRLS1, Q9UJA2); CDP-diacylglycerol--glycerol-3-phosphate 3-phosphatidyltransferase, mitochondrial (PGS1, Q32NB8); Glycerol-3-phosphate acyltransferase 1, mitochondrial (GPAM, Q9HCL2); Glycerol-3-phosphate dehydrogenase [NAD(+)], cytoplasmic (GPD1, P21695); Phosphatidylglycerophosphatase and protein-tyrosine phosphatase 1 (PTPMT1, Q8WUK0); 1-acyl-sn-glycerol-3-phosphate acyltransferase epsilon (AGPAT5, Q9NUQ2)

## Metabolites
CDP-DG(a-13:0/i-13:0); CDP-DG(i-12:0/i-20:0); CL(i-12:0/i-20:0/a-13:0/i-13:0); Coenzyme A; Cytidine monophosphate; Cytidine triphosphate; Dihydroxyacetone phosphate; Glycerol 3-phosphate; Hydrogen Ion; Isododecanoyl-CoA; Isoeicosanoyl-CoA; LPA(i-12:0/0:0); NAD; NADH; PA(i-12:0/i-20:0); PG(i-12:0/i-20:0); PGP(i-12:0/i-20:0); Phosphate; Pyrophosphate; Water

## Reactions and transport
1. NADH + Dihydroxyacetone phosphate + Hydrogen Ion => NAD + Glycerol 3-phosphate; catalyst: Glycerol-3-phosphate dehydrogenase [NAD(+)], cytoplasmic (GPD1)
2. Isododecanoyl-CoA + Glycerol 3-phosphate => Coenzyme A + LPA(i-12:0/0:0); catalyst: Glycerol-3-phosphate acyltransferase 1, mitochondrial (GPAM)
3. LPA(i-12:0/0:0) + Isoeicosanoyl-CoA => Coenzyme A + PA(i-12:0/i-20:0); catalyst: 1-acyl-sn-glycerol-3-phosphate acyltransferase epsilon (AGPAT5)
4. Cytidine triphosphate + PA(i-12:0/i-20:0) => CDP-DG(i-12:0/i-20:0) + Pyrophosphate; catalyst: Phosphatidate cytidylyltransferase 2 (CDS2); EC 2.7.7.41
5. CDP-DG(i-12:0/i-20:0) + Glycerol 3-phosphate => Cytidine monophosphate + PGP(i-12:0/i-20:0); catalyst: CDP-diacylglycerol--glycerol-3-phosphate 3-phosphatidyltransferase, mitochondrial (PGS1); EC 2.7.8.5
6. Water + PGP(i-12:0/i-20:0) => Phosphate + PG(i-12:0/i-20:0); catalyst: Phosphatidylglycerophosphatase and protein-tyrosine phosphatase 1 (PTPMT1)
7. CDP-DG(a-13:0/i-13:0) + PG(i-12:0/i-20:0) => Cytidine monophosphate + CL(i-12:0/i-20:0/a-13:0/i-13:0); catalyst: Cardiolipin synthase (CRLS1)

## Linked pathways
Glycolysis via Dihydroxyacetone phosphate

## References
PMID 16678169, PMID 21173190, PMID 22409430, PMID 18238778, PMID 16460752, PMID 24549054, PMID 7772607, PMID 14702039, PMID 17974005